AGORA2 Escherichia coli DEC13A: Miscellaneous
Organism: Escherichia coli DEC13A
16 reactions and 30 genes.

1. ADP:alpha-D-aldose-1-phosphate adenylyltransferase
   ADP + beta-L-Aldose 1-phosphate <-> ADP-aldose + phosphate  (cytosol)
   Genes: WP_001090345.1

2. Amide hydrolase
   Amide + H2O <-> R total + Ammonium  (cytosol)
   Genes: BE02_RS01410 or WP_001295506.1

3. cyclic 2,3-diphosphoglycerate synthase
   2,3-bisphosphonato-D-glycerate(5-) + ATP + H+ <-> ADP + Cyclic 2,3-bisphospho-D-glycerate + phosphate  (cytosol)
   Genes: WP_001219242.1 or BE02_RS07750

4. D-Glyceraldehyde 3-phosphate phosphatase
   L-arginine + Glyceraldehyde 3-phosphate <-> H+ + L-N2-(2-Carboxyethyl)arginine + phosphate  (cytosol)
   Genes: WP_000357259.1 or BE02_RS05380

5. Carboxylic Acid Dissociation, EC 4.2.1.1
   CO2 + H2O <-> H+ + Bicarbonate  (cytosol)
   Genes: WP_000651599.1 or WP_000658652.1 or BE02_RS19035 or BE02_RS19940

6. Peptidylproline Cis-Trans-Isomerase, EC 5.2.1.8
   Peptidylproline-(Omega=0) <-> Peptidylproline-(Omega=180)  (cytosol)
   Genes: WP_000969364.1 or WP_000861334.1

7. S-Adenosyl-L-Methionine:tRNA Guanine N7-Methyltransferase;, EC 2.1.1.33
   tRNA-Containing-N7-Methylguanine + S-Adenosyl-L-homocysteine + H+ <-> tRNA-Guanine + S-Adenosyl-L-methionine  (cytosol)
   Genes: WP_001143635.1

8. S-Adenosyl-L-Methionine:2- (3-Carboxy-3-Aminopropyl)-L-Histidine Methyltransferase, EC 2.1.1.98
   Peptide-2-[3-Carboxy-3-(Methylammonio)Propyl]-L-Histidine + S-Adenosyl-L-homocysteine + H+ <-> Peptide-2-(3-Carboxy-3-Aminopropyl)-L-Histidine + S-Adenosyl-L-methionine  (cytosol)
   Genes: WP_000068701.1

9. Aminoacyl-tRNA Aminoacylhydrolase, EC 3.1.1.29
   N-Substituted-Aminoacyl-tRNA + H2O -> N-Substituted-Amino-Acid + tRNA  (cytosol)
   Genes: BE02_RS02285

10. alcohol:NAD+ oxidoreductase
   2-Hydroxymethylnaphthalene + NAD+ <-> 2-Naphthaldehyde + H+ + NADH  (cytosol)
   Genes: BE02_RS14905 or WP_001345756.1 or BE02_RS19095 or BE02_RS03450 or BE02_RS02015 or BE02_RS21095 or WP_000737353.1

11. alcohol:NAD+ oxidoreductase
   1-Hydroxymethylnaphthalene + NAD+ <-> 1-Naphthaldehyde + H+ + NADH  (cytosol)
   Genes: BE02_RS21095 or WP_000737353.1 or BE02_RS14905 or WP_001345756.1 or BE02_RS19095 or BE02_RS02015 or BE02_RS03450

12. NAD+:peptide-diphthamide N-(ADP-D-ribosyl)transferase
   NAD+ + Peptide diphthamide <-> H+ + Nicotinamide + Peptide N-(ADP-D-ribosyl)diphthamide  (cytosol)
   Genes: BE02_RS20650 or WP_000477808.1

13. primary_alcohol:NAD+ oxidoreductase
   Primary alcohol + NAD+ <-> Aldehyde + H+ + NADH  (cytosol)
   Genes: WP_000737353.1 or BE02_RS21095 or WP_001345756.1 or BE02_RS19095 or BE02_RS02015 or BE02_RS03450 or BE02_RS14905

14. [Acetyl-CoA carboxylase] phosphate phosphohydrolase
   [Acetyl-CoA carboxylase] phosphate + H2O <-> [Acetyl-CoA carboxylase] + H+ + phosphate  (cytosol)
   Genes: WP_000482901.1 or WP_000057871.1

15. Peroxidase (Multiple Substrates), EC 1.11.1.21, 1.11.1.6, 1.11.1.7
   Hydrogen peroxide + methanol -> formaldehyde + 2 H2O  (cytosol)
   Genes: (BE02_RS12790 or BE02_RS01480) or (WP_001199457.1 or BE02_RS01480)

16. Secondary_alcohol:NAD+ oxidoreductase
   Secondary alcohol + NAD+ <-> H+ + Ketone + NADH  (cytosol)
   Genes: BE02_RS21095 or WP_000737353.1 or BE02_RS14905 or WP_001345756.1 or BE02_RS03450 or BE02_RS19095 or BE02_RS02015

Genes: WP_001090345.1, BE02_RS01410, WP_001295506.1, WP_001219242.1, BE02_RS07750, WP_000357259.1, BE02_RS05380, WP_000651599.1, WP_000658652.1, BE02_RS19035, BE02_RS19940, WP_000969364.1, WP_000861334.1, WP_001143635.1, BE02_RS02285, WP_000068701.1, BE02_RS14905, WP_001345756.1, BE02_RS19095, BE02_RS03450, BE02_RS02015, BE02_RS21095, WP_000737353.1, BE02_RS20650, WP_000477808.1, WP_000482901.1, WP_000057871.1, BE02_RS12790, BE02_RS01480, WP_001199457.1